A KEGG organism pathway
Organism: Synechococcus sp. JA-3-3Ab (Prokaryotes > Bacteria > Cyanobacteriota > Synechococcus)
Derived from the reference map by orthology, which does not show that the pathway is active here.

## Reactions
* UDP-N-acetyl-alpha-D-glucosamine => UDP-3-O-(3-hydroxytetradecanoyl)-N-acetylglucosamine. (3R)-3-Hydroxytetradecanoyl-[acyl-carrier protein] + UDP-N-acetyl-alpha-D-glucosamine <=> Acyl-carrier protein + UDP-3-O-(3-hydroxytetradecanoyl)-N-acetylglucosamine (R04567, EC 2.3.1.129). Catalysed by UDP-N-acetylglucosamine acyltransferase: lpxA (CYA_1960).
* UDP-3-O-(3-hydroxytetradecanoyl)-N-acetylglucosamine => UDP-3-O-(3-hydroxytetradecanoyl)-D-glucosamine. UDP-3-O-(3-hydroxytetradecanoyl)-N-acetylglucosamine + H2O <=> UDP-3-O-(3-hydroxytetradecanoyl)-D-glucosamine + Acetate (R04587, EC 3.5.1.108). Catalysed by UDP-3-O-[3-hydroxymyristoyl] N-acetylglucosamine deacetylase: lpxC (CYA_1955).
* UDP-3-O-(3-hydroxytetradecanoyl)-D-glucosamine => UDP-2,3-bis(3-hydroxytetradecanoyl)glucosamine. UDP-3-O-(3-hydroxytetradecanoyl)-D-glucosamine + (3R)-3-Hydroxytetradecanoyl-[acyl-carrier protein] <=> UDP-2,3-bis(3-hydroxytetradecanoyl)glucosamine + Acyl-carrier protein (R04550, EC 2.3.1.191). Catalysed by UDP-3-O-[3-hydroxymyristoyl] glucosamine N-acyltransferase: lpxD (CYA_1015).
* UDP-2,3-bis(3-hydroxytetradecanoyl)glucosamine + Lipid X => Lipid A disaccharide. UDP-2,3-bis(3-hydroxytetradecanoyl)glucosamine + Lipid X <=> UDP + Lipid A disaccharide (R04606, EC 2.4.1.182). Catalysed by lipid-A-disaccharide synthase: lpxB (CYA_1961).

The pathway described above: Lipopolysaccharide biosynthesis - Synechococcus sp. JA-3-3Ab
KEGG pathway cya00540
Class: Metabolism > Glycan biosynthesis and metabolism

Lipopolysaccharide (LPS) is the major component of the outer membrane of Gram-negative bacteria consisting of three domains: a hydrophobic anchor called lipid A, a non-repeating core oligosaccharide (OS) and a repetitive glycan polymer called O-antigen or O-polysaccharide (O-PS). The enzymes for the biosynthesis of lipid A are well conserved among Gram-negative bacterial species. The core OS connecting lipid A with O-antigen is divided into inner and outer parts. Five core types, K-12 and R1-R4, are identified in Escherichia coli, with the common inner part composed of Kdo (ketodeoxyoctulosonic acid) and Hep (heptose) residues and the outer part made of various sugar residues. O-antigen is the most variable part used for serotyping of pathogenic Escherichia coli, where about 170 types are known. All three domains are involved in toxicity, pathogenicity, antimicrobial resistance and other activities.
